Biosynthesis of amino acids - Rickettsia japonica
KEGG pathway rja01230
Organism: Rickettsia japonica (Prokaryotes > Bacteria > Alphaproteobacteria > Rickettsia)
The steps and any description are KEGG's general ones. This genome's genes are matched to them by orthology.
Class: Pathway map

Citrate cycle, first carbon oxidation, oxaloacetate => 2-oxoglutarate (module M00010, complete in this genome)
1) Oxaloacetate + Acetyl-CoA => Citrate. Citrate + CoA <=> Acetyl-CoA + H2O + Oxaloacetate (R00351, EC 2.3.3.1). Catalysed by citrate synthase: gltA (RJP_0961).
2) Citrate => Isocitrate. Citrate <=> cis-Aconitate + H2O (R01325, EC 4.2.1.3). Catalysed by aconitate hydratase A / 2-methylisocitrate dehydratase: acnA (RJP_0910). Then: Isocitrate <=> cis-Aconitate + H2O (R01900, EC 4.2.1.3). Catalysed by aconitate hydratase A / 2-methylisocitrate dehydratase: acnA. Alternatively: Citrate <=> Isocitrate (R01324, EC 4.2.1.3). Catalysed by aconitate hydratase A / 2-methylisocitrate dehydratase: acnA.
3) Isocitrate => 2-Oxoglutarate. Isocitrate + NADP+ <=> Oxalosuccinate + NADPH + H+ (R01899, EC 1.1.1.42). Catalysed by isocitrate dehydrogenase: icd (RJP_0282). Then: Oxalosuccinate <=> 2-Oxoglutarate + CO2 (R00268, EC 1.1.1.42). Catalysed by isocitrate dehydrogenase: icd. Alternatively: Isocitrate + NADP+ <=> 2-Oxoglutarate + CO2 + NADPH + H+ (R00267, EC 1.1.1.42). Catalysed by isocitrate dehydrogenase: icd.

Lysine biosynthesis, succinyl-DAP pathway, aspartate => lysine (module M00016, partly present)
1) L-Aspartate => 4-Phospho-L-aspartate. ATP + L-Aspartate <=> ADP + 4-Phospho-L-aspartate (R00480, EC 2.7.2.4). Catalysed by aspartate kinase: lysC (RJP_0858).
2) 4-Phospho-L-aspartate => L-Aspartate 4-semialdehyde. L-Aspartate 4-semialdehyde + Orthophosphate + NADP+ <=> 4-Phospho-L-aspartate + NADPH + H+ (R02291, EC 1.2.1.11). Catalysed by aspartate-semialdehyde dehydrogenase: asd (RJP_0339).
3) L-Aspartate 4-semialdehyde => (2S,4S)-4-Hydroxy-2,3,4,5-tetrahydrodipicolinate. L-Aspartate 4-semialdehyde + Pyruvate <=> (2S,4S)-4-Hydroxy-2,3,4,5-tetrahydrodipicolinate + H2O (R10147, EC 4.3.3.7). Catalysed by 4-hydroxy-tetrahydrodipicolinate synthase: dapA (RJP_0460).
4) (2S,4S)-4-Hydroxy-2,3,4,5-tetrahydrodipicolinate => 2,3,4,5-Tetrahydrodipicolinate. 2,3,4,5-Tetrahydrodipicolinate + NAD+ + H2O <=> (2S,4S)-4-Hydroxy-2,3,4,5-tetrahydrodipicolinate + NADH + H+ (R04198, EC 1.17.1.8). Catalysed by 4-hydroxy-tetrahydrodipicolinate reductase: dapB (RJP_0152). Alternatively: 2,3,4,5-Tetrahydrodipicolinate + NADP+ + H2O <=> (2S,4S)-4-Hydroxy-2,3,4,5-tetrahydrodipicolinate + NADPH + H+ (R04199, EC 1.17.1.8). Catalysed by 4-hydroxy-tetrahydrodipicolinate reductase: dapB.
5) 2,3,4,5-Tetrahydrodipicolinate => N-Succinyl-2-L-amino-6-oxoheptanedioate. Succinyl-CoA + 2,3,4,5-Tetrahydrodipicolinate + H2O <=> CoA + N-Succinyl-2-L-amino-6-oxoheptanedioate (R04365, EC 2.3.1.117). Catalysed by 2,3,4,5-tetrahydropyridine-2,6-dicarboxylate N-succinyltransferase: dapD (RJP_0201).
6) N-Succinyl-2-L-amino-6-oxoheptanedioate => N-Succinyl-LL-2,6-diaminoheptanedioate. Reaction R04475. No gene is listed for this step.
7) N-Succinyl-LL-2,6-diaminoheptanedioate => LL-2,6-Diaminoheptanedioate. N-Succinyl-LL-2,6-diaminoheptanedioate + H2O <=> Succinate + LL-2,6-Diaminoheptanedioate (R02734, EC 3.5.1.18). Catalysed by succinyl-diaminopimelate desuccinylase: dapE (RJP_0998).
8) LL-2,6-Diaminoheptanedioate <=> meso-2,6-Diaminoheptanedioate (R02735, EC 5.1.1.7). Catalysed by diaminopimelate epimerase: dapF (RJP_0446).
9) meso-2,6-Diaminoheptanedioate => L-Lysine. Reaction R00451. No gene is listed for this step.

Further reactions
3-Methyl-2-oxobutanoic acid <=> L-Valine. L-Valine + 2-Oxoglutarate <=> 3-Methyl-2-oxobutanoic acid + L-Glutamate (R01214, EC 2.6.1.42). Catalysed by branched-chain amino acid aminotransferase: ilvE (RJP_0459).
(S)-3-Methyl-2-oxopentanoic acid <=> L-Isoleucine. L-Isoleucine + 2-Oxoglutarate <=> (S)-3-Methyl-2-oxopentanoic acid + L-Glutamate (R02199, EC 2.6.1.42). Catalysed by branched-chain amino acid aminotransferase: ilvE.
N-Acetyl-L-glutamate => N-Acetyl-L-glutamate 5-phosphate. ATP + N-Acetyl-L-glutamate <=> ADP + N-Acetyl-L-glutamate 5-phosphate (R02649, EC 2.7.2.8). Catalysed by acetylglutamate kinase: argB (RJP_0106).
D-Ribulose 5-phosphate <=> D-Ribose 5-phosphate. D-Ribose 5-phosphate <=> D-Ribulose 5-phosphate (R01056, EC 5.3.1.6). Catalysed by ribose 5-phosphate isomerase B: lacA (RJP_0319).
Phenylpyruvate => L-Phenylalanine. L-Phenylalanine + 2-Oxoglutarate <=> Phenylpyruvate + L-Glutamate (R00694, EC 2.6.1.1). Catalysed by aspartate aminotransferase: aatA (RJP_0091).
3-(4-Hydroxyphenyl)pyruvate => L-Tyrosine. L-Tyrosine + 2-Oxoglutarate <=> 3-(4-Hydroxyphenyl)pyruvate + L-Glutamate (R00734, EC 2.6.1.1). Catalysed by aspartate aminotransferase: aatA.
L-Aspartate <=> Oxaloacetate. L-Aspartate + 2-Oxoglutarate <=> Oxaloacetate + L-Glutamate (R00355, EC 2.6.1.1). Catalysed by aspartate aminotransferase: aatA.
L-Glutamate => L-Glutamine. ATP + L-Glutamate + Ammonia <=> ADP + Orthophosphate + L-Glutamine (R00253, EC 6.3.1.2). Catalysed by glutamine synthetase: glnA (RJP_0513).
Glycine <=> L-Serine. 5,10-Methylenetetrahydrofolate + Glycine + H2O <=> Tetrahydrofolate + L-Serine (R00945, EC 2.1.2.1). Catalysed by glycine hydroxymethyltransferase: glyA (RJP_0845).
L-Leucine <=> 4-Methyl-2-oxopentanoate. L-Leucine + 2-Oxoglutarate <=> 4-Methyl-2-oxopentanoate + L-Glutamate (R01090, EC 2.6.1.42). Catalysed by branched-chain amino acid aminotransferase: ilvE.

Modules complete in this genome
Citrate cycle, first carbon oxidation, oxaloacetate => 2-oxoglutarate (M00010)
